One subsystem of SRR9275468.asm1 (Gibbons-Lab/2021_microbiome_course_data), a genome-scale metabolic model of an organism or community that the file does not name: 6 reactions and 3 genes.
The model file names no subsystems; reactions are grouped by the subsystem or pathway that their identifiers have in BiGG, VMH, KEGG or MetaCyc, so a group may be only a fragment of its pathway.

1. Benzoate CoA ligase, EC 6.2.1.25
   ATP + Benzoate + CoA + 4 H+ → AMP + Benzoyl-CoA + Diphosphate  (cytosol)
   Genes: k79_382_28

2. Benzoylsuccinyl-CoA thiolase
   CoA + 4 H+ + O-Succinylbenzoyl-CoA ⇌ Benzoyl-CoA + Succinyl-CoA  (cytosol)

3. Succinyl:4-hydroxybenzoate CoA transferase
   4-Hydroxybenzoate + Succinyl-CoA ⇌ 4 hydroxybenoyl CoA + Succinate  (cytosol)

4. 2-[hydroxy(phenyl)methyl]-succinyl-CoA dehydrogenase
   (Hydroxymethylphenyl)succinyl-CoA + NAD+ ⇌ H+ + NADH + O-Succinylbenzoyl-CoA  (cytosol)
   Genes: k79_241_83 and k79_273_14

5. 4-hydroxybenzaldehyde dehydrogenase, EC 1.2.1.28, 1.2.1.64
   4-Hydroxybenzaldehyde + H2O + NAD+ ⇌ 4-Hydroxybenzoate + 2 H+ + NADH  (cytosol)

6. 4-hydroxybenzoate--coenzyme A ligase, EC 6.2.1.27
   4-Hydroxybenzoate + ATP + CoA → 4 hydroxybenoyl CoA + AMP + Diphosphate  (cytosol)
   Genes: k79_382_28

Subsystem: Aromatic Compound degradation